Transport, Inner Membrane in an organism or community that the file does not name
Subsystem of NT5021 (franciscozorrilla/melanie_screen_GEMs), a genome-scale metabolic model of an organism or community that the file does not name. It holds 128 reactions and 43 genes.
The model file names no subsystems; reactions are grouped by the subsystem or pathway that their identifiers have in BiGG, VMH, KEGG or MetaCyc, so a group may be only a fragment of its pathway.

- 1,2-Diacyl-sn-glycerol (dihexadec-9-enoyl, n-C16:1) [periplasm] → 1,2-Diacyl-sn-glycerol (dihexadec-9-enoyl, n-C16:1) [cytosol]. 1,2 diacylglycerol transport via flipping (periplasm to cytoplasm, n-C16:1), no gene assigned.
- 1,2-Diacyl-sn-glycerol (dioctadec-11-enoyl, n-C18:1) [periplasm] → 1,2-Diacyl-sn-glycerol (dioctadec-11-enoyl, n-C18:1) [cytosol]. 1,2 diacylglycerol transport via flipping (periplasm to cytoplasm, n-C18:1), no gene assigned.
- ATP [cytosol] + H2O [cytosol] + 1,4-alpha-D-glucan [periplasm] → 1,4-alpha-D-glucan [cytosol] + ADP [cytosol] + H+ [cytosol] + Phosphate [cytosol]. 1,4-alpha-D-glucan transport via ABC system (periplasm), encoded by NZ_AP021898_1_410.
- 2-dodecanoyl-sn-glycerol 3-phosphate [periplasm] → 2-dodecanoyl-sn-glycerol 3-phosphate [cytosol]. 2-Acyl-sn-glycero-3-phosphatidate (n-C12:0) transporter via facilitated diffusion (periplasm), encoded by NZ_AP021898_1_753.
- 2-tetradecanoyl-sn-glycerol 3-phosphate [periplasm] → 2-tetradecanoyl-sn-glycerol 3-phosphate [cytosol]. 2-Acyl-sn-glycero-3-phosphatidate (n-C14:0) transporter via facilitated diffusion (periplasm), encoded by NZ_AP021898_1_753.
- 2-tetradec-7-enoyl-sn-glycerol 3-phosphate [periplasm] → 2-tetradec-7-enoyl-sn-glycerol 3-phosphate [cytosol]. 2-Acyl-sn-glycero-3-phosphatidate (n-C14:1) transporter via facilitated diffusion (periplasm), encoded by NZ_AP021898_1_753.
- 2-hexadecanoyl-sn-glycerol 3-phosphate [periplasm] → 2-hexadecanoyl-sn-glycerol 3-phosphate [cytosol]. 2-Acyl-sn-glycero-3-phosphatidate (n-C16:0) transporter via facilitated diffusion (periplasm), encoded by NZ_AP021898_1_753.
- 2-hexadec-9-enoyl-sn-glycerol 3-phosphate [periplasm] → 2-hexadec-9-enoyl-sn-glycerol 3-phosphate [cytosol]. 2-Acyl-sn-glycero-3-phosphatidate (n-C16:1) transporter via facilitated diffusion (periplasm), encoded by NZ_AP021898_1_753.
- 2-octadecanoyl-sn-glycerol 3-phosphate [periplasm] → 2-octadecanoyl-sn-glycerol 3-phosphate [cytosol]. 2-Acyl-sn-glycero-3-phosphatidate (n-C18:0) transporter via facilitated diffusion (periplasm), encoded by NZ_AP021898_1_753.
- 2-octadec-11-enoyl-sn-glycerol 3-phosphate [periplasm] → 2-octadec-11-enoyl-sn-glycerol 3-phosphate [cytosol]. 2-Acyl-sn-glycero-3-phosphatidate (n-C18:1) transporter via facilitated diffusion (periplasm), encoded by NZ_AP021898_1_753.
- 2-Acyl-sn-glycero-3-phosphoethanolamine (n-C12:0) [periplasm] → 2-Acyl-sn-glycero-3-phosphoethanolamine (n-C12:0) [cytosol]. 2-Acyl-sn-glycero-3-phosphoethanolamine (n-C12:0) transporter via facilitated diffusion (periplasm), encoded by NZ_AP021898_1_753.
- 2-Acyl-sn-glycero-3-phosphoethanolamine (n-C14:0) [periplasm] → 2-Acyl-sn-glycero-3-phosphoethanolamine (n-C14:0) [cytosol]. 2-Acyl-sn-glycero-3-phosphoethanolamine (n-C14:0) transporter via facilitated diffusion (periplasm), encoded by NZ_AP021898_1_753.
- 2-Acyl-sn-glycero-3-phosphoethanolamine (n-C14:1) [periplasm] → 2-Acyl-sn-glycero-3-phosphoethanolamine (n-C14:1) [cytosol]. 2-Acyl-sn-glycero-3-phosphoethanolamine (n-C14:1) transporter via facilitated diffusion (periplasm), encoded by NZ_AP021898_1_753.
- 2-Acyl-sn-glycero-3-phosphoethanolamine (n-C16:0) [periplasm] → 2-Acyl-sn-glycero-3-phosphoethanolamine (n-C16:0) [cytosol]. 2-Acyl-sn-glycero-3-phosphoethanolamine (n-C16:0) transporter via facilitated diffusion (periplasm), encoded by NZ_AP021898_1_753.
- 2-Acyl-sn-glycero-3-phosphoethanolamine (n-C16:1) [periplasm] → 2-Acyl-sn-glycero-3-phosphoethanolamine (n-C16:1) [cytosol]. 2-Acyl-sn-glycero-3-phosphoethanolamine (n-C16:1) transporter via facilitated diffusion (periplasm), encoded by NZ_AP021898_1_753.
- 2-Acyl-sn-glycero-3-phosphoethanolamine (n-C18:0) [periplasm] → 2-Acyl-sn-glycero-3-phosphoethanolamine (n-C18:0) [cytosol]. 2-Acyl-sn-glycero-3-phosphoethanolamine (n-C18:0) transporter via facilitated diffusion (periplasm), encoded by NZ_AP021898_1_753.
- 2-Acyl-sn-glycero-3-phosphoethanolamine (n-C18:1) [periplasm] → 2-Acyl-sn-glycero-3-phosphoethanolamine (n-C18:1) [cytosol]. 2-Acyl-sn-glycero-3-phosphoethanolamine (n-C18:1) transporter via facilitated diffusion (periplasm), encoded by NZ_AP021898_1_753.
- 2-Acyl-sn-glycero-3-phosphoglycerol (n-C12:0) [periplasm] → 2-Acyl-sn-glycero-3-phosphoglycerol (n-C12:0) [cytosol]. 2-Acyl-sn-glycero-3-phosphoglycerol (n-C12:0) transporter via facilitated diffusion (periplasm), encoded by NZ_AP021898_1_753.
- 2-Acyl-sn-glycero-3-phosphoglycerol (n-C14:0) [periplasm] → 2-Acyl-sn-glycero-3-phosphoglycerol (n-C14:0) [cytosol]. 2-Acyl-sn-glycero-3-phosphoglycerol (n-C14:0) transporter via facilitated diffusion (periplasm), encoded by NZ_AP021898_1_753.
- 2-Acyl-sn-glycero-3-phosphoglycerol (n-C14:1) [periplasm] → 2-Acyl-sn-glycero-3-phosphoglycerol (n-C14:1) [cytosol]. 2-Acyl-sn-glycero-3-phosphoglycerol (n-C14:1) transporter via facilitated diffusion (periplasm), encoded by NZ_AP021898_1_753.
- 2-Acyl-sn-glycero-3-phosphoglycerol (n-C16:0) [periplasm] → 2-Acyl-sn-glycero-3-phosphoglycerol (n-C16:0) [cytosol]. 2-Acyl-sn-glycero-3-phosphoglycerol (n-C16:0) transporter via facilitated diffusion (periplasm), encoded by NZ_AP021898_1_753.
- 2-Acyl-sn-glycero-3-phosphoglycerol (n-C16:1) [periplasm] → 2-Acyl-sn-glycero-3-phosphoglycerol (n-C16:1) [cytosol]. 2-Acyl-sn-glycero-3-phosphoglycerol (n-C16:1) transporter via facilitated diffusion (periplasm), encoded by NZ_AP021898_1_753.
- 2-Acyl-sn-glycero-3-phosphoglycerol (n-C18:0) [periplasm] → 2-Acyl-sn-glycero-3-phosphoglycerol (n-C18:0) [cytosol]. 2-Acyl-sn-glycero-3-phosphoglycerol (n-C18:0) transporter via facilitated diffusion (periplasm), encoded by NZ_AP021898_1_753.
- 2-Acyl-sn-glycero-3-phosphoglycerol (n-C18:1) [periplasm] → 2-Acyl-sn-glycero-3-phosphoglycerol (n-C18:1) [cytosol]. 2-Acyl-sn-glycero-3-phosphoglycerol (n-C18:1) transporter via facilitated diffusion (periplasm), encoded by NZ_AP021898_1_753.
- H+ [periplasm] + 4-Hydroxyphenylacetate [periplasm] → H+ [cytosol] + 4-Hydroxyphenylacetate [cytosol]. 4 hydroxyphenylacetate transport in via proton symport periplasm, no gene assigned.
- Phosphoenolpyruvate [cytosol] + N-Acetyl-D-glucosamine [periplasm] → N-Acetyl-D-glucosamine 6-phosphate [cytosol] + Pyruvate [cytosol]. N-Acetyl-D-glucosamine transport via PEP:Pyr PTS  (periplasm), encoded by NZ_AP021898_1_1945.
- ATP [cytosol] + H2O [cytosol] + D-Alanyl-D-alanine [periplasm] → ADP [cytosol] + D-Alanyl-D-alanine [cytosol] + H+ [cytosol] + Phosphate [cytosol]. D-alanyl-D-alanine (DalaDala) transport via ABC system (periplasm), encoded by NZ_AP021898_1_2037 or (NZ_AP021898_1_2037 and NZ_AP021898_1_2041) or (NZ_AP021898_1_2037 and NZ_AP021898_1_2041 and NZ_AP021898_1_379).
- ATP [cytosol] + H2O [cytosol] + L-Arginine [periplasm] → ADP [cytosol] + L-Arginine [cytosol] + H+ [cytosol] + Phosphate [cytosol]. L-arginine transport via ABC system (periplasm) (EC 3.6.3.21), encoded by NZ_AP021898_1_1095 or NZ_AP021898_1_1519 or NZ_AP021898_1_1569.
- ATP [cytosol] + H2O [cytosol] + L-Aspartate [periplasm] → ADP [cytosol] + L-Aspartate [cytosol] + H+ [cytosol] + Phosphate [cytosol]. L-aspartate transport via ABC system (periplasm) (EC 3.6.3.21), encoded by NZ_AP021898_1_453.
- H+ [periplasm] + Butanol [periplasm] ⇌ H+ [cytosol] + Butanol [cytosol]. Butanol transport via proton symport (periplasm), no gene assigned.
- ATP [cytosol] + H2O [cytosol] + Butanesulfonate [periplasm] → ADP [cytosol] + Butanesulfonate [cytosol] + H+ [cytosol] + Phosphate [cytosol]. Butanesulfonate transport via ABC system (periplasm), encoded by NZ_AP021898_1_1064 or NZ_AP021898_1_1411 or NZ_AP021898_1_407 or (NZ_AP021898_1_1410 and NZ_AP021898_1_1411 and NZ_AP021898_1_459).
- ATP [cytosol] + H2O [cytosol] + Calcium [periplasm] → ADP [cytosol] + Calcium [cytosol] + H+ [cytosol] + Phosphate [cytosol]. Calcium transport via ABC system (periplasm) (EC 3.6.3.8), encoded by NZ_AP021898_1_228.
- Cadmium [cytosol] + H+ [periplasm] + Potassium [periplasm] → H+ [cytosol] + Potassium [cytosol] + Cadmium [periplasm]. Cadmium (Cd+2) transport out via proton antiport (periplasm), encoded by NZ_AP021898_1_1127 and NZ_AP021898_1_1454.
- ATP [cytosol] + H2O [cytosol] + Cys-Gly [periplasm] → ADP [cytosol] + Cys-Gly [cytosol] + H+ [cytosol] + Phosphate [cytosol]. L-Cysteinylglycine (Cys-Gly) transport via ABC system (periplasm), encoded by NZ_AP021898_1_2037 or (NZ_AP021898_1_2037 and NZ_AP021898_1_2041) or (NZ_AP021898_1_2037 and NZ_AP021898_1_2041 and NZ_AP021898_1_379).
- CO2 [periplasm] ⇌ CO2 [cytosol]. CO2 transporter via diffusion (periplasm), spontaneous (no gene).
- Co2+ [cytosol] + H+ [periplasm] + Potassium [periplasm] → H+ [cytosol] + Potassium [cytosol] + Co2+ [periplasm]. Cobalt transport out via proton antiporter (periplasm), encoded by NZ_AP021898_1_1127 and NZ_AP021898_1_1454.
- ATP [cytosol] + H2O [cytosol] + Cu2+ [periplasm] → ADP [cytosol] + Cu2+ [cytosol] + H+ [cytosol] + Phosphate [cytosol]. Copper transport via ABC system (periplasm) (EC 3.6.3.4), encoded by NZ_AP021898_1_1095.
- D-Alanine [periplasm] + H+ [periplasm] → D-Alanine [cytosol] + H+ [cytosol]. D-alanine transport in via proton symport (periplasm), no gene assigned.
- H+ [periplasm] + Deoxyribose [periplasm] ⇌ H+ [cytosol] + Deoxyribose [cytosol]. Deoxy D ribose transport via proton symport periplasm, no gene assigned.
- ATP [cytosol] + H2O [cytosol] + Ethanesulfonate [periplasm] → ADP [cytosol] + Ethanesulfonate [cytosol] + H+ [cytosol] + Phosphate [cytosol]. Ethanesulfonate transport via ABC system (periplasm), encoded by NZ_AP021898_1_1064 or NZ_AP021898_1_1411 or (NZ_AP021898_1_1410 and NZ_AP021898_1_1411 and NZ_AP021898_1_459).
- Ethanol [periplasm] ⇌ Ethanol [cytosol]. Ethanol reversible transport via diffusion (periplasm), spontaneous (no gene).
- ATP [cytosol] + CoA [cytosol] + H+ [periplasm] + 3-Methylbutanoic acid [periplasm] → AMP [cytosol] + H+ [cytosol] + Diphosphate [cytosol] + Isovaleryl-CoA [cytosol]. Fatty-acid--CoA ligase (isovalerate transport via vectoral Co-A coupling), no gene assigned.
- Fe2+ [cytosol] + H+ [periplasm] + Potassium [periplasm] → H+ [cytosol] + Potassium [cytosol] + Fe2+ [periplasm]. Iron(II) transport out via antiport (periplasm), encoded by NZ_AP021898_1_1127 and NZ_AP021898_1_1454.
- Enterochelin [cytosol] + H+ [periplasm] → H+ [cytosol] + Enterochelin [periplasm]. Enterochelin transport (secretion), encoded by NZ_AP021898_1_1632.
- ATP [cytosol] + H2O [cytosol] + Ferrioxamine-E-fe [periplasm] → ADP [cytosol] + H+ [cytosol] + Phosphate [cytosol] + Ferrioxamine-E-fe [cytosol]. Ferrioxamine E fe transport via ABC system periplasm, no gene assigned.
- Ferrioxamine-E [periplasm] ⇌ Ferrioxamine-E [cytosol]. Ferrioxamine E facilitated transport periplasm, no gene assigned.
- Phosphoenolpyruvate [cytosol] + D-Fructose [periplasm] → D-Fructose 6-phosphate [cytosol] + Pyruvate [cytosol]. Fructose transport via PEP:Pyr PTS (f6p generating) (periplasm), encoded by NZ_AP021898_1_1945.
- L-Fucose [periplasm] + H+ [periplasm] ⇌ L-Fucose [cytosol] + H+ [cytosol]. L-fucose transport via proton symport (periplasm), encoded by NZ_AP021898_1_2020.
- D-Galactose [periplasm] + H+ [periplasm] → D-Galactose [cytosol] + H+ [cytosol]. D-galactose transport in via proton symport (periplasm), encoded by NZ_AP021898_1_468.
- Phosphoenolpyruvate [cytosol] + D-Glucose [periplasm] → D-Glucose 6-phosphate [cytosol] + Pyruvate [cytosol]. D-glucose transport via PEP:Pyr PTS (periplasm), encoded by NZ_AP021898_1_1945.
- D-Glucose [periplasm] + H+ [periplasm] → D-Glucose [cytosol] + H+ [cytosol]. D-glucose transport in via proton symport (periplasm), encoded by NZ_AP021898_1_468.
- ATP [cytosol] + H2O [cytosol] + L-Glutamate [periplasm] → ADP [cytosol] + L-Glutamate [cytosol] + H+ [cytosol] + Phosphate [cytosol]. L-glutamate transport via ABC system (periplasm) (EC 3.6.3.21), encoded by NZ_AP021898_1_453.
- 4-Aminobutanoate [cytosol] + L-Glutamate [periplasm] ⇌ L-Glutamate [cytosol] + 4-Aminobutanoate [periplasm]. 4-aminobutyrate/glutamate antiport (periplasm), encoded by NZ_AP021898_1_41.
- L-Glutamate [periplasm] + H+ [periplasm] ⇌ L-Glutamate [cytosol] + H+ [cytosol]. L-glutamate transport via proton symport, reversible (periplasm), no gene assigned.
- Glycerol [cytosol] ⇌ Glycerol [periplasm]. Glycerol transport via channel (periplasm), spontaneous (no gene).
- H2O [periplasm] ⇌ H2O [cytosol]. H2O transport via diffusion (periplasm), spontaneous (no gene).
- Hydrogen sulfide [cytosol] → Hydrogen sulfide [periplasm]. H2s transport (periplasm), spontaneous (no gene).
- H2 [periplasm] ⇌ H2 [cytosol]. Hydrogen transport diffusion (periplasm), spontaneous (no gene).
- ATP [cytosol] + H2O [cytosol] + L-Histidine [periplasm] → ADP [cytosol] + H+ [cytosol] + L-Histidine [cytosol] + Phosphate [cytosol]. L-histidine transport via ABC system (periplasm) (EC 3.6.3.21), encoded by NZ_AP021898_1_1095 or NZ_AP021898_1_1519 or NZ_AP021898_1_1569.
- H+ [periplasm] + L-Histidine [periplasm] ⇌ H+ [cytosol] + L-Histidine [cytosol]. L-histidine reversible transport via proton symport (periplasm), no gene assigned.
- ATP [cytosol] + H2O [cytosol] + Potassium [periplasm] → ADP [cytosol] + Potassium [cytosol] + Phosphate [cytosol] + H+ [periplasm]. H+/K+ gastric/non-gastric P-ATPase and ABC ATPase (periplasm) (EC 3.6.3.12), encoded by NZ_AP021898_1_872 and NZ_AP021898_1_874.
- ATP [cytosol] + H2O [cytosol] + L-Isoleucine [periplasm] → ADP [cytosol] + H+ [cytosol] + L-Isoleucine [cytosol] + Phosphate [cytosol]. L-isoleucine transport via ABC system (periplasm), encoded by NZ_AP021898_1_1569.
- Myo-Inositol [periplasm] + Sodium [periplasm] → Myo-Inositol [cytosol] + Sodium [cytosol]. Na+/myo-inositol symporter (periplasm), encoded by NZ_AP021898_1_732.
- ATP [cytosol] + H2O [cytosol] + Isethionic acid [periplasm] → ADP [cytosol] + H+ [cytosol] + Isethionic acid [cytosol] + Phosphate [cytosol]. Isethionate transport via ABC system (periplasm), encoded by NZ_AP021898_1_1064 or NZ_AP021898_1_1411 or NZ_AP021898_1_407 or (NZ_AP021898_1_1410 and NZ_AP021898_1_1411 and NZ_AP021898_1_459).
- ATP [cytosol] + H2O [cytosol] + KDO(2)-lipid IV(A) [cytosol] → ADP [cytosol] + H+ [cytosol] + Phosphate [cytosol] + KDO(2)-lipid IV(A) [periplasm]. KDO(2)-lipid IV A transport via ABC system (periplasm), encoded by NZ_AP021898_1_168.
- ATP [cytosol] + H2O [cytosol] + L-Cysteate [periplasm] → ADP [cytosol] + H+ [cytosol] + Phosphate [cytosol] + L-Cysteate [cytosol]. L-cysteate transport via ABC system (periplasm), encoded by NZ_AP021898_1_1411 or (NZ_AP021898_1_1410 and NZ_AP021898_1_1411 and NZ_AP021898_1_459).
- ATP [cytosol] + H2O [cytosol] + L-Leucine [periplasm] → ADP [cytosol] + H+ [cytosol] + L-Leucine [cytosol] + Phosphate [cytosol]. L-leucine transport via ABC system (periplasm), encoded by NZ_AP021898_1_1569.
- ATP [cytosol] + H2O [cytosol] + L-Lysine [periplasm] → ADP [cytosol] + H+ [cytosol] + L-Lysine [cytosol] + Phosphate [cytosol]. L-lysine transport via ABC system (periplasm) (EC 3.6.3.21), encoded by NZ_AP021898_1_1095 or NZ_AP021898_1_1519 or NZ_AP021898_1_1569.
- ATP [cytosol] + H2O [cytosol] + Maltohexaose [periplasm] → ADP [cytosol] + H+ [cytosol] + Maltohexaose [cytosol] + Phosphate [cytosol]. Maltohexaose transport via ABC system (periplasm), encoded by NZ_AP021898_1_410.
- H+ [periplasm] + Melibiose [periplasm] → H+ [cytosol] + Melibiose [cytosol]. Melibiose transport in via symport (periplasm), no gene assigned.
- Methanol [periplasm] ⇌ Methanol [cytosol]. Methanol reversible transport via diffusion (periplasm), spontaneous (no gene).
- H+ [periplasm] + Mn2+ [periplasm] → H+ [cytosol] + Mn2+ [cytosol]. Manganese (Mn+2) transport in via proton symport (periplasm), encoded by NZ_AP021898_1_64 and NZ_AP021898_1_65.
- ATP [cytosol] + H2O [cytosol] + Methanesulfonate [periplasm] → ADP [cytosol] + H+ [cytosol] + Methanesulfonate [cytosol] + Phosphate [cytosol]. Methanesulfonate transport via ABC system (periplasm), encoded by NZ_AP021898_1_1064 or NZ_AP021898_1_1411 or (NZ_AP021898_1_1410 and NZ_AP021898_1_1411 and NZ_AP021898_1_459).
- Nickel [cytosol] + H+ [periplasm] + Potassium [periplasm] → H+ [cytosol] + Potassium [cytosol] + Nickel [periplasm]. Nickel transport out via antiport (periplasm), encoded by NZ_AP021898_1_1127 and NZ_AP021898_1_1454.
- ATP [cytosol] + H2O [cytosol] + Nitrate [periplasm] → ADP [cytosol] + H+ [cytosol] + Nitrate [cytosol] + Phosphate [cytosol]. Nitrate transport via ABC system (periplasm) (EC 3.6.3.26), encoded by NZ_AP021898_1_407 and NZ_AP021898_1_410.
- ATP [cytosol] + H2O [cytosol] + Ornithine [periplasm] → ADP [cytosol] + H+ [cytosol] + Ornithine [cytosol] + Phosphate [cytosol]. Ornithine transport via ABC system (periplasm) (EC 3.6.3.21), encoded by NZ_AP021898_1_1095 or NZ_AP021898_1_1569.
- ATP [cytosol] + H2O [cytosol] + 1,2-didodecanoyl-sn-glycerol 3-phosphate [cytosol] → ADP [cytosol] + H+ [cytosol] + Phosphate [cytosol] + 1,2-didodecanoyl-sn-glycerol 3-phosphate [periplasm]. Phosphatidate transport via ABC system (n-C12:0, periplasm), encoded by NZ_AP021898_1_168.
- ATP [cytosol] + H2O [cytosol] + 1,2-ditetradecanoyl-sn-glycerol 3-phosphate [cytosol] → ADP [cytosol] + H+ [cytosol] + Phosphate [cytosol] + 1,2-ditetradecanoyl-sn-glycerol 3-phosphate [periplasm]. Phosphatidate transport via ABC system (n-C14:0, periplasm), encoded by NZ_AP021898_1_168.
- ATP [cytosol] + H2O [cytosol] + 1,2-ditetradec-7-enoyl-sn-glycerol 3-phosphate [cytosol] → ADP [cytosol] + H+ [cytosol] + Phosphate [cytosol] + 1,2-ditetradec-7-enoyl-sn-glycerol 3-phosphate [periplasm]. Phosphatidate transport via ABC system (n-C14:1, periplasm), encoded by NZ_AP021898_1_168.
- ATP [cytosol] + H2O [cytosol] + 1,2-dihexadecanoyl-sn-glycerol 3-phosphate [cytosol] → ADP [cytosol] + H+ [cytosol] + Phosphate [cytosol] + 1,2-dihexadecanoyl-sn-glycerol 3-phosphate [periplasm]. Phosphatidate transport via ABC system (n-C16:0, periplasm), encoded by NZ_AP021898_1_168.
- ATP [cytosol] + H2O [cytosol] + 1,2-dihexadec-9-enoyl-sn-glycerol 3-phosphate [cytosol] → ADP [cytosol] + H+ [cytosol] + Phosphate [cytosol] + 1,2-dihexadec-9-enoyl-sn-glycerol 3-phosphate [periplasm]. Phosphatidate transport via ABC system (n-C16:1, periplasm), encoded by NZ_AP021898_1_168.
- ATP [cytosol] + H2O [cytosol] + 1,2-dioctadecanoyl-sn-glycerol 3-phosphate [cytosol] → ADP [cytosol] + H+ [cytosol] + Phosphate [cytosol] + 1,2-dioctadecanoyl-sn-glycerol 3-phosphate [periplasm]. Phosphatidate transport via ABC system (n-C18:0, periplasm), encoded by NZ_AP021898_1_168.
- ATP [cytosol] + H2O [cytosol] + 1,2-dioctadec-11-enoyl-sn-glycerol 3-phosphate [cytosol] → ADP [cytosol] + H+ [cytosol] + Phosphate [cytosol] + 1,2-dioctadec-11-enoyl-sn-glycerol 3-phosphate [periplasm]. Phosphatidate transport via ABC system (n-C18:1, periplasm), encoded by NZ_AP021898_1_168.
- ATP [cytosol] + H2O [cytosol] + Phosphatidylethanolamine (didodecanoyl, n-C12:0) [cytosol] → ADP [cytosol] + H+ [cytosol] + Phosphate [cytosol] + Phosphatidylethanolamine (didodecanoyl, n-C12:0) [periplasm]. Phosphatidylethanolamine transport via ABC system (n-C12:0, periplasm), encoded by NZ_AP021898_1_168.
- ATP [cytosol] + H2O [cytosol] + Phosphatidylethanolamine (ditetradecanoyl, n-C14:0) [cytosol] → ADP [cytosol] + H+ [cytosol] + Phosphate [cytosol] + Phosphatidylethanolamine (ditetradecanoyl, n-C14:0) [periplasm]. Phosphatidylethanolamine transport via ABC system (n-C14:0, periplasm), encoded by NZ_AP021898_1_168.
- ATP [cytosol] + H2O [cytosol] + Phosphatidylethanolamine (ditetradec-7-enoyl, n-C14:1) [cytosol] → ADP [cytosol] + H+ [cytosol] + Phosphate [cytosol] + Phosphatidylethanolamine (ditetradec-7-enoyl, n-C14:1) [periplasm]. Phosphatidylethanolamine transport via ABC system (n-C14:1, periplasm), encoded by NZ_AP021898_1_168.
- ATP [cytosol] + H2O [cytosol] + Phosphatidylethanolamine (dihexadecanoyl, n-C16:0) [cytosol] → ADP [cytosol] + H+ [cytosol] + Phosphate [cytosol] + Phosphatidylethanolamine (dihexadecanoyl, n-C16:0) [periplasm]. Phosphatidylethanolamine transport via ABC system (n-C16:0, periplasm), encoded by NZ_AP021898_1_168.
- ATP [cytosol] + H2O [cytosol] + Phosphatidylethanolamine (dihexadec-9enoyl, n-C16:1) [cytosol] → ADP [cytosol] + H+ [cytosol] + Phosphate [cytosol] + Phosphatidylethanolamine (dihexadec-9enoyl, n-C16:1) [periplasm]. Phosphatidylethanolamine transport via ABC system (n-C16:1, periplasm), encoded by NZ_AP021898_1_168.
- ATP [cytosol] + H2O [cytosol] + Phosphatidylethanolamine (dioctadecanoyl, n-C18:0) [cytosol] → ADP [cytosol] + H+ [cytosol] + Phosphate [cytosol] + Phosphatidylethanolamine (dioctadecanoyl, n-C18:0) [periplasm]. Phosphatidylethanolamine transport via ABC system (n-C18:0, periplasm), encoded by NZ_AP021898_1_168.
- ATP [cytosol] + H2O [cytosol] + Phosphatidylethanolamine (dioctadec-11-enoyl, n-C18:1) [cytosol] → ADP [cytosol] + H+ [cytosol] + Phosphate [cytosol] + Phosphatidylethanolamine (dioctadec-11-enoyl, n-C18:1) [periplasm]. Phosphatidylethanolamine transport via ABC system (n-C18:1, periplasm), encoded by NZ_AP021898_1_168.
- ATP [cytosol] + H2O [cytosol] + Phosphatidylglycerol (didodecanoyl, n-C12:0) [cytosol] → ADP [cytosol] + H+ [cytosol] + Phosphate [cytosol] + Phosphatidylglycerol (didodecanoyl, n-C12:0) [periplasm]. Phosphatidylglycerol transport via ABC system (n-C12:0, periplasm), encoded by NZ_AP021898_1_168.
- ATP [cytosol] + H2O [cytosol] + Phosphatidylglycerol (ditetradecanoyl, n-C14:0) [cytosol] → ADP [cytosol] + H+ [cytosol] + Phosphate [cytosol] + Phosphatidylglycerol (ditetradecanoyl, n-C14:0) [periplasm]. Phosphatidylglycerol transport via ABC system (n-C14:0, periplasm), encoded by NZ_AP021898_1_168.
- ATP [cytosol] + H2O [cytosol] + Phosphatidylglycerol (ditetradec-7-enoyl, n-C14:1) [cytosol] → ADP [cytosol] + H+ [cytosol] + Phosphate [cytosol] + Phosphatidylglycerol (ditetradec-7-enoyl, n-C14:1) [periplasm]. Phosphatidylglycerol transport via ABC system (n-C14:1, periplasm), encoded by NZ_AP021898_1_168.
- ATP [cytosol] + H2O [cytosol] + Phosphatidylglycerol (dihexadecanoyl, n-C16:0) [cytosol] → ADP [cytosol] + H+ [cytosol] + Phosphate [cytosol] + Phosphatidylglycerol (dihexadecanoyl, n-C16:0) [periplasm]. Phosphatidylglycerol transport via ABC system (n-C16:0, periplasm), encoded by NZ_AP021898_1_168.
- ATP [cytosol] + H2O [cytosol] + Phosphatidylglycerol (dihexadec-9-enoyl, n-C16:1) [cytosol] → ADP [cytosol] + H+ [cytosol] + Phosphate [cytosol] + Phosphatidylglycerol (dihexadec-9-enoyl, n-C16:1) [periplasm]. Phosphatidylglycerol transport via ABC system (n-C16:1, periplasm), encoded by NZ_AP021898_1_168.
- ATP [cytosol] + H2O [cytosol] + Phosphatidylglycerol (dioctadecanoyl, n-C18:0) [cytosol] → ADP [cytosol] + H+ [cytosol] + Phosphate [cytosol] + Phosphatidylglycerol (dioctadecanoyl, n-C18:0) [periplasm]. Phosphatidylglycerol transport via ABC system (n-C18:0, periplasm), encoded by NZ_AP021898_1_168.
- ATP [cytosol] + H2O [cytosol] + Phosphatidylglycerol (dioctadec-11-enoyl, n-C18:1) [cytosol] → ADP [cytosol] + H+ [cytosol] + Phosphate [cytosol] + Phosphatidylglycerol (dioctadec-11-enoyl, n-C18:1) [periplasm]. Phosphatidylglycerol transport via ABC system (n-C18:1, periplasm), encoded by NZ_AP021898_1_168.
- ATP [cytosol] + H2O [cytosol] + Phosphatidylglycerophosphate (didodecanoyl, n-C12:0) [cytosol] → ADP [cytosol] + H+ [cytosol] + Phosphate [cytosol] + Phosphatidylglycerophosphate (didodecanoyl, n-C12:0) [periplasm]. Phosphatidylglycerophosphate transport via ABC system (n-C12:0, periplasm), encoded by NZ_AP021898_1_168.
- ATP [cytosol] + H2O [cytosol] + Phosphatidylglycerophosphate (ditetradecanoyl, n-C14:0) [cytosol] → ADP [cytosol] + H+ [cytosol] + Phosphate [cytosol] + Phosphatidylglycerophosphate (ditetradecanoyl, n-C14:0) [periplasm]. Phosphatidylglycerophosphate transport via ABC system (n-C14:0, periplasm), encoded by NZ_AP021898_1_168.
- ATP [cytosol] + H2O [cytosol] + Phosphatidylglycerophosphate (ditetradec-7-enoyl, n-C14:1) [cytosol] → ADP [cytosol] + H+ [cytosol] + Phosphate [cytosol] + Phosphatidylglycerophosphate (ditetradec-7-enoyl, n-C14:1) [periplasm]. Phosphatidylglycerophosphate transport via ABC system (n-C14:1, periplasm), encoded by NZ_AP021898_1_168.
- ATP [cytosol] + H2O [cytosol] + Phosphatidylglycerophosphate (dihexadecanoyl, n-C16:0) [cytosol] → ADP [cytosol] + H+ [cytosol] + Phosphate [cytosol] + Phosphatidylglycerophosphate (dihexadecanoyl, n-C16:0) [periplasm]. Phosphatidylglycerophosphate transport via ABC system (n-C16:0, periplasm), encoded by NZ_AP021898_1_168.
- ATP [cytosol] + H2O [cytosol] + Phosphatidylglycerophosphate (dihexadec-9-enoyl, n-C16:1) [cytosol] → ADP [cytosol] + H+ [cytosol] + Phosphate [cytosol] + Phosphatidylglycerophosphate (dihexadec-9-enoyl, n-C16:1) [periplasm]. Phosphatidylglycerophosphate transport via ABC system (n-C16:1, periplasm), encoded by NZ_AP021898_1_168.
- ATP [cytosol] + H2O [cytosol] + Phosphatidylglycerophosphate (dioctadecanoyl, n-C18:0) [cytosol] → ADP [cytosol] + H+ [cytosol] + Phosphate [cytosol] + Phosphatidylglycerophosphate (dioctadecanoyl, n-C18:0) [periplasm]. Phosphatidylglycerophosphate transport via ABC system (n-C18:0, periplasm), encoded by NZ_AP021898_1_168.
- ATP [cytosol] + H2O [cytosol] + Phosphatidylglycerophosphate (dioctadec-11-enoyl, n-C18:1) [cytosol] → ADP [cytosol] + H+ [cytosol] + Phosphate [cytosol] + Phosphatidylglycerophosphate (dioctadec-11-enoyl, n-C18:1) [periplasm]. Phosphatidylglycerophosphate transport via ABC system (n-C18:1, periplasm), encoded by NZ_AP021898_1_168.
- ATP [cytosol] + H2O [cytosol] + Protoheme [cytosol] → ADP [cytosol] + H+ [cytosol] + Phosphate [cytosol] + Protoheme [periplasm]. Protoheme transport via ABC system (periplasm) (EC 3.6.3.41), encoded by NZ_AP021898_1_1618 and NZ_AP021898_1_334 and NZ_AP021898_1_335.
- H2O [cytosol] + Diphosphate [cytosol] → 2 Phosphate [cytosol] + H+ [periplasm]. Inorganic diphosphatase (one proton translocation) (periplasm) (EC 3.6.1.1), encoded by NZ_AP021898_1_1645.
- Sodium [periplasm] + Propionate (n-C3:0) [periplasm] → Sodium [cytosol] + Propionate (n-C3:0) [cytosol]. Na+/Propionate symporter (periplasm), encoded by NZ_AP021898_1_182.
- ATP [cytosol] + H2O [cytosol] + L-Proline [periplasm] → ADP [cytosol] + H+ [cytosol] + Phosphate [cytosol] + L-Proline [cytosol]. L-proline transport via ABC system (periplasm), encoded by NZ_AP021898_1_171.
- H+ [periplasm] + L-Proline [periplasm] ⇌ H+ [cytosol] + L-Proline [cytosol]. L-proline reversible transport via proton symport (periplasm), no gene assigned.
- Sodium [periplasm] + L-Proline [periplasm] → Sodium [cytosol] + L-Proline [cytosol]. Na+/Proline-L symporter (periplasm), encoded by NZ_AP021898_1_182.
- ATP [cytosol] + H2O [cytosol] + Putrescine [periplasm] → ADP [cytosol] + H+ [cytosol] + Phosphate [cytosol] + Putrescine [cytosol]. Putrescine transport via ABC system (periplasm) (EC 3.6.3.31), encoded by NZ_AP021898_1_407 or NZ_AP021898_1_739.
- ATP [cytosol] + H2O [cytosol] + D-Ribose [periplasm] → ADP [cytosol] + H+ [cytosol] + Phosphate [cytosol] + D-Ribose [cytosol]. D-ribose transport via ABC system (periplasm) (EC 3.6.3.17), encoded by NZ_AP021898_1_1064 or NZ_AP021898_1_1095.
- ATP [cytosol] + H2O [cytosol] + Sulfoacetate [periplasm] → ADP [cytosol] + H+ [cytosol] + Phosphate [cytosol] + Sulfoacetate [cytosol]. Sulfoacetate transport via ABC system (periplasm), encoded by NZ_AP021898_1_1064 or NZ_AP021898_1_1411 or (NZ_AP021898_1_1410 and NZ_AP021898_1_1411 and NZ_AP021898_1_459).
- D-tartrate [periplasm] ⇌ D-tartrate [cytosol]. D Tartrate facilitated transport periplasm, no gene assigned.
- ATP [cytosol] + H2O [cytosol] + Taurine [periplasm] → ADP [cytosol] + H+ [cytosol] + Phosphate [cytosol] + Taurine [cytosol]. Taurine transport via ABC system (periplasm) (EC 3.6.3.36), encoded by NZ_AP021898_1_1411 or NZ_AP021898_1_407 or (NZ_AP021898_1_1410 and NZ_AP021898_1_1411 and NZ_AP021898_1_459).
- ATP [cytosol] + H2O [cytosol] + L-Threonine [periplasm] → ADP [cytosol] + H+ [cytosol] + Phosphate [cytosol] + L-Threonine [cytosol]. L-threonine transport via ABC system (periplasm), encoded by NZ_AP021898_1_1569.
- H+ [periplasm] + L-Tyrosine [periplasm] ⇌ H+ [cytosol] + L-Tyrosine [cytosol]. L-tyrosine reversible transport via proton symport (periplasm), encoded by NZ_AP021898_1_793.
- H+ [periplasm] + 4-Hydroxybenzoate [periplasm] ⇌ 4-Hydroxybenzoate [cytosol] + H+ [cytosol]. UHBZ1t LPAREN pp RPAREN, encoded by NZ_AP021898_1_1670.
- ATP [cytosol] + H2O [cytosol] + L-Valine [periplasm] → ADP [cytosol] + H+ [cytosol] + Phosphate [cytosol] + L-Valine [cytosol]. L-valine transport via ABC system (periplasm), encoded by NZ_AP021898_1_1569.
- Zinc [cytosol] + H+ [periplasm] + Potassium [periplasm] → H+ [cytosol] + Potassium [cytosol] + Zinc [periplasm]. Zinc transport out via antiport (periplasm), encoded by NZ_AP021898_1_1127 and NZ_AP021898_1_1454.
- ATP [cytosol] + H2O [cytosol] + L-Cysteine [periplasm] → ADP [cytosol] + L-Cysteine [cytosol] + H+ [cytosol] + Phosphate [cytosol]. L-cysteine uptake via ABC system (periplasm) (EC 3.6.3.21), no gene assigned.
- L-Cysteine [cytosol] → L-Cysteine [periplasm]. L-cysteine export via facilitated transport, encoded by NZ_AP021898_1_1097.
- ATP [cytosol] + Reduced glutathione [cytosol] + H2O [cytosol] → ADP [cytosol] + H+ [cytosol] + Phosphate [cytosol] + Reduced glutathione [periplasm]. Glutathione export via ABC system (cytoplasm to periplasm), no gene assigned.
- ATP [cytosol] + H2O [cytosol] + Reduced glutathione [periplasm] → ADP [cytosol] + Reduced glutathione [cytosol] + H+ [cytosol] + Phosphate [cytosol]. Reduced glutathione via ABC system (periplasm), encoded by NZ_AP021898_1_1028 or NZ_AP021898_1_1095 or NZ_AP021898_1_2037.
- H+ [cytosol] + Indole [cytosol] → H+ [periplasm] + Indole [periplasm]. Indole transport via proton symport, irreversible (periplasm), encoded by NZ_AP021898_1_812 or (NZ_AP021898_1_2224 and NZ_AP021898_1_811) or (NZ_AP021898_1_811 and NZ_AP021898_1_812).
- H+ [periplasm] + Indole [periplasm] ⇌ H+ [cytosol] + Indole [cytosol]. Indole transport via proton symport, reversible (periplasm), no gene assigned.
- ATP [cytosol] + H2O [cytosol] + Spermidine [periplasm] → ADP [cytosol] + H+ [cytosol] + Phosphate [cytosol] + Spermidine [cytosol]. Spermidine transport via ABC system (periplasm) (EC 3.6.3.31), encoded by NZ_AP021898_1_739.
- Spermidine [cytosol] + H+ [periplasm] → H+ [cytosol] + Spermidine [periplasm]. Spermidine transport out via proton antiport (periplasm), encoded by NZ_AP021898_1_682.